EXCHANGE/DEMAND/SINK in an organism or community that the file does not name
Subsystem of Reduced_model_CF_WT_P6_Bio142 (LewisLabUCSD/iCHO3K), a genome-scale metabolic model of an organism or community that the file does not name. It holds 65 reactions and 30 genes.

- atp c10h12n5o13p3 [cytosol] + h2o [cytosol] + riboflavin c17h20n4o6 [cytosol] → H+ [cytosol] + phosphate [cytosol] + adp c10h12n5o10p2 [cytosol] + riboflavin c17h20n4o6 [extracellular space]. release of riboflavin into the portal blood., encoded by Slc52a3 or Slc52a2.
- atp c10h12n5o13p3 [cytosol] + h2o [cytosol] + stearidonyl coenzyme a [cytosol] ⇌ H+ [cytosol] + phosphate [cytosol] + adp c10h12n5o10p2 [cytosol] + stearidonyl coenzyme a [peroxisome]. fatty acid intracellular transport, encoded by Abcd1.
- H+ + oxaloacetate ⇌ pyruvate + co2 in the mitochondrion. oxaloacetate decarboxylase (EC 1.1.1.38, 1.1.1.40, 4.1.1.3), encoded by Fahd1.
- l-carnitine + adipoyl-coa; 5-carboxypentanoyl-coa ⇌ CoA + adipoyl carnitine; 5-carboxypentanoyl carnitine in the peroxisome. production of adipoyl carnitine, encoded by Crot.
- adipoyl carnitine; 5-carboxypentanoyl carnitine [peroxisome] ⇌ adipoyl carnitine; 5-carboxypentanoyl carnitine [cytosol]. transport of adipoyl carnitine into cytosol, encoded by Slc25a20.
- l-carnitine + adipoyl-coa; 5-carboxypentanoyl-coa ⇌ CoA + adipoyl carnitine; 5-carboxypentanoyl carnitine in the cytosol. production of adipoylcarnitine, encoded by Cpt1c or Cpt1a or Cpt1b.
- h2o + adipoyl-coa; 5-carboxypentanoyl-coa → H+ + CoA + adipic acid; hexane-1,6-dioic acid in the peroxisome. thioesterification of adipoyl coA for release into cytosol, encoded by LOC100761464.
- adipic acid; hexane-1,6-dioic acid [peroxisome] ⇌ adipic acid; hexane-1,6-dioic acid [cytosol]. transport into cytosol (diffusion), no gene assigned.
- atp c10h12n5o13p3 + CoA + adipic acid; hexane-1,6-dioic acid → amp c10h12n5o7p + diphosphate + adipoyl-coa; 5-carboxypentanoyl-coa in the cytosol. activation of adipic acid for formation of adipoyl carnitine, no gene assigned.
- l-argininium(1+) [cytosol] + H+ [extracellular space] + l-alanine [extracellular space] → H+ [cytosol] + l-alanine [cytosol] + l-argininium(1+) [extracellular space]. transport of Alanine by y+LAT1 or y+LAT2 with co-transporter of h in small intestine and kidney, encoded by (Slc3a2 and Slc7a6) or (Slc3a2 and Slc7a7).
- atp c10h12n5o13p3 [cytosol] + CoA [cytosol] + arachidic acid [extracellular space] → amp c10h12n5o7p [cytosol] + diphosphate [cytosol] + arachidyl coenzyme a [cytosol]. Uptake of arachidate by the enterocytes, encoded by Slc27a1 or Slc27a2 or Slc27a3 or Slc27a4.
- 2 sodium [extracellular space] + beta-alanine [extracellular space] + chloride [extracellular space] → beta-alanine [cytosol] + 2 sodium [cytosol] + chloride [cytosol]. transport of beta alanine into the intestinal cells by beta transport system, encoded by Slc6a6.
- o acetylcarnitine c9h17no4 [peroxisome] ⇌ o acetylcarnitine c9h17no4 [cytosol]. transport of acetylcarnitine from peroxisomes to cytosol, encoded by Slc25a20.
- propanoyl-coa + l-carnitine ⇌ CoA + propionyl-carnitine in the cytosol. production of propionylcarnitine, encoded by Cpt1a or Cpt1b or Cpt1c.
- l-carnitine + butanoyl-coa ⇌ CoA + butyryl carnitine in the cytosol. production of butyrylcarnitine, encoded by Cpt1a or Cpt1b or Cpt1c.
- butyryl carnitine [cytosol] → butyryl carnitine [mitochondrion]. transport of bytyrylcarnitine into mitochondrial matrix, encoded by Slc25a20.
- CoA + butyryl carnitine → l-carnitine + butanoyl-coa in the mitochondrion. transport of butyryl carnitine in the mitochondrial matrix for final hydrolysis, encoded by Cpt2.
- l-carnitine + octenoyl coenzyme a ⇌ CoA + octanoyl carnitine in the cytosol. production of octanoylcarnitine, encoded by Cpt1c or Cpt1a or Cpt1b.
- 4,8 dimethylnonanoyl carnitine [peroxisome] → 4,8 dimethylnonanoyl carnitine [cytosol]. transport of dimethylnonanoylcarnitine from peroxisomes to cytosol, encoded by Slc25a20.
- chsterol c [cytosol] ⇌ chsterol c [extracellular space]. CHOLESTTDe vesicular transport, no gene assigned.
- atp c10h12n5o13p3 + CoA + behenate, docosanoate → amp c10h12n5o7p + diphosphate + docosanoyl coenzyme a in the cytosol. activation of docosanoic acid for transport, encoded by Slc27a1 or Slc27a2 or Slc27a3 or Slc27a4 or Slc27a6 or Acsbg2 or LOC100773414 or Acsbg1.
- l-argininium(1+) [cytosol] + H+ [extracellular space] + l-glutamine [extracellular space] → H+ [cytosol] + l-glutamine [cytosol] + l-argininium(1+) [extracellular space]. transport of Glutamine by y+LAT1 or y+LAT2 with co-transporter of h in small intestine and kidney, encoded by (Slc3a2 and Slc7a6) or (Slc3a2 and Slc7a7).
- (s)-3-hydroxydecanoyl-coa [mitochondrion] ⇌ (s)-3-hydroxydecanoyl-coa [cytosol]. transport of (S)-3-Hydroxydecanoyl-CoA from mitochondria into the cytosol, encoded by Dbi.
- l-argininium(1+) [cytosol] + sodium [extracellular space] + l-histidine [extracellular space] → l-histidine [cytosol] + sodium [cytosol] + l-argininium(1+) [extracellular space]. Transport of L-Histidine by y+LAT1 or y+LAT2 transporters in small intestine and kidney, encoded by (Slc3a2 and Slc7a6) or (Slc7a7 and Slc3a2).
- l-argininium(1+) [cytosol] + H+ [extracellular space] + l-histidine [extracellular space] → H+ [cytosol] + l-histidine [cytosol] + l-argininium(1+) [extracellular space]. Transport of Histidine by y+LAT1 or y+LAT2 with co-transporter of h in small intestine and kidney, encoded by (Slc3a2 and Slc7a6) or (Slc7a7 and Slc3a2).
- atp c10h12n5o13p3 [cytosol] + CoA [cytosol] + Linoleic Acid [extracellular space] → amp c10h12n5o7p [cytosol] + diphosphate [cytosol] + linoleic coenzyme a [cytosol]. uptake of linoleic acid by the enterocytes, encoded by Slc27a4.
- H+ + malonyl coa c24h33n7o19p3s → co2 + acetyl-coa in the cytosol. Malonyl-CoA Decarboxylase cytoplasmic (EC 4.1.1.9), encoded by Mlycd.
- l-argininium(1+) [cytosol] + H+ [extracellular space] + l-methionine [extracellular space] → H+ [cytosol] + l-methionine [cytosol] + l-argininium(1+) [extracellular space]. transport of Methionine by y+LAT1 or y+LAT2 with co-transporter of h in small intestine and kidney, encoded by (Slc3a2 and Slc7a6) or (Slc3a2 and Slc7a7).
- atp c10h12n5o13p3 [cytosol] + CoA [cytosol] + vaccenic acid [extracellular space] → amp c10h12n5o7p [cytosol] + diphosphate [cytosol] + cis-vaccenoyl CoA [cytosol]. uptake of vaccenic acid by cells, encoded by Slc27a1 or Slc27a2 or Slc27a3 or Slc27a4 or Slc27a5 or Slc27a6.
- atp c10h12n5o13p3 [cytosol] + CoA [cytosol] + octadecenoate (n-c18:1) [extracellular space] → amp c10h12n5o7p [cytosol] + diphosphate [cytosol] + octadecenoyl-coa (n-c18:1coa) [cytosol]. uptake of octadecenoate by the enterocytes, encoded by Slc27a4.
- atp c10h12n5o13p3 [cytosol] + CoA [cytosol] + hexadecanoate (n-c16:0) [extracellular space] → amp c10h12n5o7p [cytosol] + diphosphate [cytosol] + palmitoyl-coa (n-c16:0coa) [cytosol]. uptake of Hexadecanoate by the enterocytes (EC 6.2.1.3), encoded by Slc27a4.
- l-argininium(1+) [cytosol] + H+ [extracellular space] + l-phenylalanine [extracellular space] → H+ [cytosol] + l-phenylalanine [cytosol] + l-argininium(1+) [extracellular space]. transport of Phenylalanine by y+LAT1 or y+LAT2 with co-transporter of h in small intestine and kidney, encoded by (Slc3a2 and Slc7a6) or (Slc3a2 and Slc7a7).
- atp c10h12n5o13p3 [cytosol] + h2o [cytosol] + pristanoyl-coa; 2,6,10,14-tetramethylpentadecanoyl-coa [cytosol] → H+ [cytosol] + phosphate [cytosol] + adp c10h12n5o10p2 [cytosol] + pristanoyl-coa; 2,6,10,14-tetramethylpentadecanoyl-coa [peroxisome]. transport of pristanoylcoa from cytosol to peroxisomes., encoded by Abcd3 or Abcd4.
- atp c10h12n5o13p3 [cytosol] + CoA [cytosol] + r total 2 position [extracellular space] → amp c10h12n5o7p [cytosol] + diphosphate [cytosol] + rtotal2coa c [cytosol]. uptake of Rtotal2 by enterocytes, encoded by Slc27a4.
- atp c10h12n5o13p3 [cytosol] + CoA [cytosol] + r total 3 position [extracellular space] → amp c10h12n5o7p [cytosol] + diphosphate [cytosol] + rtotal3coa c [cytosol]. uptake of Rtotal3 by enterocytes, encoded by Slc27a4.
- atp c10h12n5o13p3 [cytosol] + CoA [cytosol] + rtotal c [extracellular space] → amp c10h12n5o7p [cytosol] + diphosphate [cytosol] + rtotalcoa c [cytosol]. uptake of Rtotal by enterocytes, encoded by Slc27a4.
- h2o + suberyl-coa; octadioyl-coa → H+ + CoA + suberic acid in the peroxisome. thioesterification of suberyl coa for release into cytosol, encoded by LOC100761464.
- suberic acid [peroxisome] ⇌ suberic acid [cytosol]. transport of suberic acid into cytosol (diffusion), no gene assigned.
- atp c10h12n5o13p3 + CoA + suberic acid → amp c10h12n5o7p + diphosphate + suberyl-coa; octadioyl-coa in the cytosol. activation of suberic acid for formation of suberyl carnitine, no gene assigned.
- suberyl-coa; octadioyl-coa + l-carnitine ⇌ CoA + suberyl carnitine; octanedioyl carnitine in the cytosol. production of suberylcarnitine, encoded by Cpt1c or Cpt1a or Cpt1b.
- suberyl carnitine; octanedioyl carnitine [peroxisome] ⇌ suberyl carnitine; octanedioyl carnitine [cytosol]. transport of suberyl carnitine into cytosol, encoded by Slc25a20.
- atp c10h12n5o13p3 [cytosol] + h2o [cytosol] + phytanoyl-coa(4-) [cytosol] → H+ [cytosol] + phosphate [cytosol] + adp c10h12n5o10p2 [cytosol] + phytanoyl-coa(4-) [peroxisome]. transport of phytanoylcoa from cytosol to peroxisomes., encoded by Abcd3.
- l-carnitine + sebacoyl coenzyme a ⇌ CoA + sebacoyl carnitine; decanedioyl carnitin in the peroxisome. production of sebacoyl carnitine, encoded by Crot.
- sebacoyl carnitine; decanedioyl carnitin [peroxisome] ⇌ sebacoyl carnitine; decanedioyl carnitin [cytosol]. transport of sebacoyl carnitine into cytosol, encoded by Slc25a20.
- l-carnitine + sebacoyl coenzyme a ⇌ CoA + sebacoyl carnitine; decanedioyl carnitin in the cytosol. production of sebacoylcarnitine, encoded by Cpt1c or Cpt1a or Cpt1b.
- h2o + sebacoyl coenzyme a → H+ + CoA + sebacicacid in the peroxisome. thioesterification of sebacoylcoa for release into cytosol, encoded by LOC100761464.
- sebacicacid [peroxisome] ⇌ sebacicacid [cytosol]. transport of sebacic acid into cytosol (diffusion), no gene assigned.
- atp c10h12n5o13p3 + CoA + sebacicacid → amp c10h12n5o7p + diphosphate + sebacoyl coenzyme a in the cytosol. activation of sebacic acidd, no gene assigned.
- l-carnitine + suberyl-coa; octadioyl-coa ⇌ CoA + suberyl carnitine; octanedioyl carnitine in the peroxisome. production of suberyl carnitine, encoded by Crot.
- l-carnitine + succinyl-coa ⇌ CoA + succinyl carnitine in the peroxisome. production of succinyl carnitine, encoded by Crot.
- succinyl carnitine [peroxisome] ⇌ succinyl carnitine [cytosol]. transport of succinyl carnitine into cytosol, encoded by Slc25a20.
- h2o + succinyl-coa → H+ + CoA + succinate in the peroxisome. thioesterification of succinyl coa for release into cytosol (EC 3.1.2.3), encoded by LOC100773433 or LOC100761464.
- atp c10h12n5o13p3 [cytosol] + h2o [cytosol] + thiamin [cytosol] → H+ [cytosol] + phosphate [cytosol] + adp c10h12n5o10p2 [cytosol] + thiamin [extracellular space]. thiamine exit from the neterocytes, no gene assigned.
- l-leucine [cytosol] + 3,4-dihydroxy-l-phenylalanine; L-Dopa [extracellular space] → 3,4-dihydroxy-l-phenylalanine; L-Dopa [cytosol] + l-leucine [extracellular space]. transport of 3,4-Dihydroxy-L-phenylalanine by LAT1 in association with 4F2hc, across the apical surface of the membranes., encoded by Slc7a5 and Slc3a2.
- l-argininium(1+) [cytosol] + H+ [extracellular space] + l-leucine [extracellular space] → H+ [cytosol] + l-leucine [cytosol] + l-argininium(1+) [extracellular space]. transport of Leucine by y+LAT1 or y+LAT2 with co-transporter of h in small intestine and kidney, encoded by (Slc3a2 and Slc7a6) or (Slc3a2 and Slc7a7).
Boundary reactions, endoplasmic reticulum, leaves the system: deacylated-(phosphoethanolaminyl-dimannosyl),(phosphoethanolaminyl)-mannosyl-glucosaminyl-acylphosphatidylinositol; deacylated-glycophosphatidylinositol (gpi)-anchored protein; ethanolamine phosphate c2h7no4p.
Boundary reactions, cytosol, leaves the system: 2-keto-3-deoxy-d-glycero-d-galactononic acid; phytosphingosine-1-phosphate; indole-5,6-quinone; dna 5-methylcytosine.
Boundary reactions, nucleus, leaves the system: ganglioside gm1.
Boundary reactions, lysosome, leaves the system: gd3.
Boundary reactions, extracellular space, both ways: fumarate.